AGORA2 Acinetobacter johnsonii SH046: Biotin metabolism
Organism: Acinetobacter johnsonii SH046
16 reactions and 10 genes.

1. 8-amino-7-oxononanoate synthase, EC 2.3.1.47
   L-alanine + H+ + Pimeloyl-CoA <=> 8-Amino-7-oxononanoate + CO2 + CoA  (cytosol)

2. adenosylmethionine-8-amino-7-oxononanoate transaminase, EC 2.6.1.62
   8-Amino-7-oxononanoate + S-Adenosyl-L-methionine <=> S-Adenosyl-4-methylthio-2-oxobutanoate + 7,8-Diaminononanoate  (cytosol)
   Genes: 575586.4.1531.peg

3. dethiobiotin synthase, EC 6.3.3.3
   ATP + CO2 + 7,8-Diaminononanoate => ADP + Dethiobiotin + 3 H+ + phosphate  (cytosol)
   Genes: 575586.4.1534.peg

4. Biotin synthase, EC 2.8.1.6
   S-Adenosyl-L-methionine + Dethiobiotin + Sulfur => Biotin + 5-Deoxyadenosine + H+ + L-methionine  (cytosol)
   Genes: 575586.4.1313.peg or 575586.4.2101.peg

5. 8-amino-7-oxononanoate synthase (pimeloyl-ACP), EC 2.3.1.47
   L-alanine + H+ + Pimeloyl-ACP <=> 8-Amino-7-oxononanoate + acyl carrier protein + CO2  (cytosol)
   Genes: 575586.4.peg.1532

6. biotin-carboxyl-carrier-protein:carbon-dioxide ligase (ADP-forming)
   Holocarboxylase (biotin covalent bound to Lys residue of apoC) + ATP + Bicarbonate => ADP + Carboxybiotin-carboxyl-carrier protein + H+ + phosphate  (cytosol)
   Genes: (g.2448.peg.2954 or g.2448.peg.3189) and unknown gene and (g.2448.peg.2954 or g.2448.peg.3067) and g.2448.peg.938

7. Malonyl-CoA methyltransferase BioC, EC 2.1.1.197
   S-Adenosyl-L-methionine + Malonyl-CoA => S-Adenosyl-L-homocysteine + Malonyl-CoA methyl ester  (cytosol)

8. Malonyl-CoA condensation catalyzed by FabH
   H+ + Malonyl-[acyl-carrier protein] + Malonyl-CoA methyl ester => 3-ketoglutaryl-ACP methyl ester + CO2 + CoA  (cytosol)

9. 3-ketoacyl-ACP-reductase (FabG)
   3-ketoglutaryl-ACP methyl ester + H+ + NADPH => 3-hydroxyglutaryl-ACP methyl ester + NADP+  (cytosol)

10. 3-hydroxyacyl-ACP-dehydratase (FabZ)
   3-hydroxyglutaryl-ACP methyl ester => Enoylglutaryl-ACP methyl ester + H2O  (cytosol)

11. Enoyl-ACP-reductase (FabI)
   Enoylglutaryl-ACP methyl ester + H+ + NADPH => Glutaryl-ACP methyl ester + NADP+  (cytosol)

12. Glutaryl-ACP condensation catalyzed by FabB or FabF
   Glutaryl-ACP methyl ester + H+ + Malonyl-[acyl-carrier protein] => 3-ketopimeloyl-ACP methyl ester + acyl carrier protein + CO2  (cytosol)

13. 3-ketoacyl-ACP-reductase (FabG)
   3-ketopimeloyl-ACP methyl ester + H+ + NADPH => 3-hydroxypimeloyl-ACP methyl ester + NADP+  (cytosol)

14. 3-hydroxyacyl-ACP-dehydratase (FabZ)
   3-hydroxypimeloyl-ACP methyl ester => Enoylpimeloyl-ACP methyl ester + H2O  (cytosol)

15. Enoyl-ACP-reductase (FabI)
   Enoylpimeloyl-ACP methyl ester + H+ + NADPH => NADP+ + Pimeloyl-ACP methyl ester  (cytosol)

16. Cleavage of ester from pimeloyl-ACP methyl ester (BioH), EC 3.1.1.85
   H2O + Pimeloyl-ACP methyl ester => H+ + methanol + Pimeloyl-ACP  (cytosol)
   Genes: 575586.4.1530_4.peg